AA2 (Toepfer-Lab/C7-maize-syncom): Cell Envelope Biosynthesis
Organism: an organism or community that the file does not name
47 reactions and 39 genes.
The model file names no subsystems; reactions are grouped by the subsystem or pathway that their identifiers have in BiGG, VMH, KEGG or MetaCyc, so a group may be only a fragment of its pathway.

reaction | equation | compartment | EC | gene rule | PMID
3-hydroxyacyl-[acyl-carrier-protein] dehydratase (n-C14:0) | (R)-3-Hydroxytetradecanoyl-[acyl-carrier protein] => H2O + Trans-Tetradec-2-enoyl-[acyl-carrier protein] | cytosol | 2.3.1.-, 2.3.1.85, 2.3.1.86, 4.2.1.59, 4.2.1.61 | WP_007872855.1 or WP_007875195.1 | -
Enoyl-[acyl-carrier-protein] reductase (NADH) (n-C14:0) | H+ + NADH + Trans-Tetradec-2-enoyl-[acyl-carrier protein] => Myristoyl-ACP (n-C14:0ACP) + NAD+ | cytosol | 2.3.1.- | WP_007873744.1 or WP_064322306.1 | -
Enoyl-[acyl-carrier-protein] reductase (NADPH) (n-C14:0) | H+ + NADPH + Trans-Tetradec-2-enoyl-[acyl-carrier protein] => Myristoyl-ACP (n-C14:0ACP) + NADP+ | cytosol | 2.3.1.86 | WP_007873744.1 or WP_064322306.1 | -
3-oxoacyl-[acyl-carrier-protein] reductase (n-C4:0) | Acetoacetyl-ACP + H+ + NADPH <=> (3R)-3-Hydroxyacyl-[acyl-carrier protein] + NADP+ | cytosol | 1.1.1.100 | WP_007873823.1 or WP_007874379.1 or WP_007876513.1 or WP_079213656.1 | -
3-hydroxyacyl-[acyl-carrier-protein] dehydratase (n-C4:0) | (3R)-3-Hydroxyacyl-[acyl-carrier protein] => But-2-enoyl-[acyl-carrier protein] + H2O | cytosol | 4.2.1.58 | WP_007872855.1 or WP_007875195.1 | -
D-alanine-D-alanine ligase (reversible) | 2 D-Alanine + ATP <=> ADP + D-Alanyl-D-alanine + H+ + Phosphate | cytosol | 6.3.2.4 | WP_094543195.1 | -
UDP-N-acetylmuramoyl-L-alanyl-D-glutamyl-meso-2,6-diaminopimeloyl-D-alanyl-D-alanine synthetase | D-Alanyl-D-alanine + ATP + UDP-N-acetylmuramoyl-L-alanyl-D-gamma-glutamyl-meso-2,6-diaminopimelate => ADP + H+ + Phosphate + UDP-N-acetylmuramoyl-L-alanyl-D-glutamyl-meso-2,6-diaminopimeloyl-D-alanyl-D-alanine | cytosol | 6.3.2.10 | WP_079210980.1 or WP_079212080.1 | -
Phospho-N-acetylmuramoyl-pentapeptide-transferase (meso-2,6-diaminopimelate) | Undecaprenyl phosphate + UDP-N-acetylmuramoyl-L-alanyl-D-glutamyl-meso-2,6-diaminopimeloyl-D-alanyl-D-alanine => Undecaprenyl-diphospho-N-acetylmuramoyl-L-alanyl-D-glutamyl-meso-2,6-diaminopimeloyl-D-alanyl-D-alanine + UMP | cytosol | 2.7.8.13 | WP_007875799.1 | -
UDP-N-acetylglucosamine-N-acetylmuramyl-(pentapeptide)pyrophosphoryl-undecaprenol N-acetylglucosamine transferase | UDP-N-acetyl-D-glucosamine + Undecaprenyl-diphospho-N-acetylmuramoyl-L-alanyl-D-glutamyl-meso-2,6-diaminopimeloyl-D-alanyl-D-alanine => H+ + Undecaprenyl-diphospho-N-acetylmuramoyl-(N-acetylglucosamine)-L-ala-D-glu-meso-2,6-diaminopimeloyl-D-ala-D-ala + UDP | cytosol | 2.4.1.227 | WP_079212078.1 | -
Fatty-acid-CoA ligase (decanoate transport via vectoral Co-A coupling) | ATP [cytosol] + CoA [cytosol] + Decanoate (n-C10:0) [periplasm] + H+ [periplasm] => AMP [cytosol] + Decanoyl-CoA (n-C10:0CoA) [cytosol] + H+ [cytosol] + Diphosphate [cytosol] | several | - | WP_247645068.1 | -
Fatty-acid-CoA thioesterase (decanoate) | Decanoyl-CoA (n-C10:0CoA) + H2O => CoA + Decanoate (n-C10:0) + H+ | cytosol | 3.1.2.2 | WP_079212414.1 | -
Fatty-acid-CoA ligase (dodecanoate transport via vectoral Co-A coupling) | ATP [cytosol] + CoA [cytosol] + Dodecanoate (n-C12:0) [periplasm] + H+ [periplasm] => AMP [cytosol] + Dodecanoyl-CoA (n-C12:0CoA) [cytosol] + H+ [cytosol] + Diphosphate [cytosol] | several | - | WP_247645068.1 | -
Fatty-acid-CoA thioesterase (dodecanoate) | Dodecanoyl-CoA (n-C12:0CoA) + H2O => CoA + Dodecanoate (n-C12:0) + H+ | cytosol | 3.1.2.2 | WP_079212414.1 | -
Fatty-acid-CoA ligase (tetradecanoate transport via vectoral Co-A coupling) | ATP [cytosol] + CoA [cytosol] + H+ [periplasm] + Tetradecanoate (n-C14:0) [periplasm] => AMP [cytosol] + H+ [cytosol] + Diphosphate [cytosol] + Tetradecanoyl-CoA (n-C14:0CoA) [cytosol] | several | - | WP_247645068.1 | -
Fatty-acid-CoA thioesterase (tetradecanoate) | H2O + Tetradecanoyl-CoA (n-C14:0CoA) => CoA + H+ + Tetradecanoate (n-C14:0) | cytosol | 3.1.2.2 | WP_007875958.1 or WP_079212414.1 | -
Acyl-[acyl-carrier-protein] synthetase (n-C14:0) | Acyl carrier protein + ATP + Tetradecanoate (n-C14:0) => AMP + Myristoyl-ACP (n-C14:0ACP) + Diphosphate | cytosol | 6.2.1.20 | WP_002963616.1 or WP_079213233.1 | -
Fatty-acid-CoA ligase (tetradecenoate transport via vectoral Co-A coupling) | ATP [cytosol] + CoA [cytosol] + H+ [periplasm] + Tetradecenoate (n-C14:1) [periplasm] => AMP [cytosol] + H+ [cytosol] + Diphosphate [cytosol] + Tetradecenoyl-CoA (n-C14:1CoA) [cytosol] | several | - | WP_247645068.1 | -
Fatty-acid-CoA thioesterase (tetradecenoate) | H2O + Tetradecenoyl-CoA (n-C14:1CoA) => CoA + H+ + Tetradecenoate (n-C14:1) | cytosol | - | WP_079212414.1 | -
Fatty-acid-CoA ligase (hexadecanoate transport via vectoral Co-A coupling) | ATP [cytosol] + CoA [cytosol] + H+ [periplasm] + Hexadecanoate (n-C16:0) [periplasm] => AMP [cytosol] + H+ [cytosol] + Palmitoyl-CoA (n-C16:0CoA) [cytosol] + Diphosphate [cytosol] | several | - | WP_247645068.1 | -
Fatty-acid-CoA thioesterase (hexadecanoate) | H2O + Palmitoyl-CoA (n-C16:0CoA) => CoA + H+ + Hexadecanoate (n-C16:0) | cytosol | 3.1.2.2, 3.1.2.22 | WP_007875958.1 or WP_079212414.1 | -
Acyl-[acyl-carrier-protein] synthetase  (n-C16:0) | Acyl carrier protein + ATP + Hexadecanoate (n-C16:0) => AMP + Palmitoyl-ACP (n-C16:0ACP) + Diphosphate | cytosol | 6.2.1.20 | WP_002963616.1 or WP_079213233.1 | -
Fatty-acid-CoA ligase (hexadecenoate transport via vectoral Co-A coupling) | ATP [cytosol] + CoA [cytosol] + H+ [periplasm] + Hexadecenoate (n-C16:1) [periplasm] => AMP [cytosol] + H+ [cytosol] + Hexadecenoyl-CoA (n-C16:1CoA) [cytosol] + Diphosphate [cytosol] | several | - | WP_247645068.1 | -
Fatty-acid-CoA thioesterase (hexadecenoate) | H2O + Hexadecenoyl-CoA (n-C16:1CoA) => CoA + H+ + Hexadecenoate (n-C16:1) | cytosol | - | WP_007875958.1 or WP_079212414.1 | -
Fatty-acid-CoA ligase (octadecanoate transport via vectoral Co-A coupling) | ATP [cytosol] + CoA [cytosol] + H+ [periplasm] + Octadecanoate (n-C18:0) [periplasm] => AMP [cytosol] + H+ [cytosol] + Diphosphate [cytosol] + Stearoyl-CoA (n-C18:0CoA) [cytosol] | several | - | WP_247645068.1 | -
Fatty-acid-CoA thioesterase (octadecanoate) | H2O + Stearoyl-CoA (n-C18:0CoA) => CoA + H+ + Octadecanoate (n-C18:0) | cytosol | 3.1.2.2 | WP_079212414.1 | -
Fatty-acid-CoA ligase (octadecenoate transport via vectoral Co-A coupling) | ATP [cytosol] + CoA [cytosol] + H+ [periplasm] + Octadecenoate (n-C18:1) [periplasm] => AMP [cytosol] + H+ [cytosol] + Octadecenoyl-CoA (n-C18:1CoA) [cytosol] + Diphosphate [cytosol] | several | - | WP_247645068.1 | -
Fatty-acid-CoA thioesterase (octadecenoate) | H2O + Octadecenoyl-CoA (n-C18:1CoA) => CoA + H+ + Octadecenoate (n-C18:1) | cytosol | - | WP_079212414.1 | -
Acyl-[acyl-carrier-protein] synthetase  (n-C18:1) | Acyl carrier protein + ATP + Octadecenoate (n-C18:1) => AMP + Cis-octadec-11-enoyl-[acyl-carrier protein] (n-C18:1) + Diphosphate | cytosol | - | WP_002963616.1 or WP_079213233.1 | -
Fatty-acid-CoA ligase (hexanoate transport via vectoral Co-A coupling) | ATP [cytosol] + CoA [cytosol] + H+ [periplasm] + Hexanoate (n-C6:0) [periplasm] => AMP [cytosol] + H+ [cytosol] + Hexanoyl-CoA (n-C6:0CoA) [cytosol] + Diphosphate [cytosol] | several | - | WP_247645068.1 | -
Fatty-acid-CoA thioesterase (hexanoate) | H2O + Hexanoyl-CoA (n-C6:0CoA) => CoA + H+ + Hexanoate (n-C6:0) | cytosol | - | WP_079212414.1 | -
Fatty-acid-CoA ligase (octanoate transport via vectoral Co-A coupling) | ATP [cytosol] + CoA [cytosol] + H+ [periplasm] + Octanoate (n-C8:0) [periplasm] => AMP [cytosol] + H+ [cytosol] + Octanoyl-CoA (n-C8:0CoA) [cytosol] + Diphosphate [cytosol] | several | - | WP_247645068.1 | -
Fatty-acid-CoA thioesterase (octanoate) | H2O + Octanoyl-CoA (n-C8:0CoA) => CoA + H+ + Octanoate (n-C8:0) | cytosol | - | WP_079212414.1 | -
Glucosamine-1-phosphate N-acetyltransferase | Acetyl-CoA + D-Glucosamine 1-phosphate => N-Acetyl-D-glucosamine 1-phosphate + CoA + H+ | cytosol | 2.3.1.157, 2.3.1.4 | WP_079212997.1 | -
UDP-N-acetylglucosamine diphosphorylase | N-Acetyl-D-glucosamine 1-phosphate + H+ + UTP => Diphosphate + UDP-N-acetyl-D-glucosamine | cytosol | 2.7.7.23 | WP_079212997.1 | -
UDP-N-acetylglucosamine 1-carboxyvinyltransferase | Phosphoenolpyruvate + UDP-N-acetyl-D-glucosamine => Phosphate + UDP-N-acetyl-3-O-(1-carboxyvinyl)-D-glucosamine | cytosol | 2.5.1.7 | WP_007873436.1 | -
UDP-N-acetylenolpyruvoylglucosamine reductase | H+ + NADPH + UDP-N-acetyl-3-O-(1-carboxyvinyl)-D-glucosamine => NADP+ + UDP-N-acetylmuramate | cytosol | 1.3.1.98 | WP_079210577.1 or WP_079212076.1 or WP_079213487.1 | -
UDP-N-acetylmuramoyl-L-alanine synthetase | L-Alanine + ATP + UDP-N-acetylmuramate => ADP + H+ + Phosphate + UDP-N-acetylmuramoyl-L-alanine | cytosol | 6.3.2.8 | WP_079212077.1 | -
UDP-N-acetylmuramoyl-L-alanyl-D-glutamate synthetase | ATP + D-Glutamate + UDP-N-acetylmuramoyl-L-alanine => ADP + H+ + Phosphate + UDP-N-acetylmuramoyl-L-alanyl-D-glutamate | cytosol | 6.3.2.9 | WP_079212079.1 | -
UDP-N-acetylmuramoyl-L-alanyl-D-glutamyl-meso-2,6-diaminopimelate synthetase | Meso-2,6-Diaminoheptanedioate + ATP + UDP-N-acetylmuramoyl-L-alanyl-D-glutamate => ADP + H+ + Phosphate + UDP-N-acetylmuramoyl-L-alanyl-D-gamma-glutamyl-meso-2,6-diaminopimelate | cytosol | 6.3.2.13 | WP_079212081.1 | -
UTP-glucose-1-phosphate uridylyltransferase (irreversible) | D-Glucose 1-phosphate + H+ + UTP => Diphosphate + UDPglucose | cytosol | 2.7.7.64, 2.7.7.9 | WP_079213210.1 | -
Glutamine-fructose-6-phosphate transaminase | D-Fructose 6-phosphate + L-Glutamine => D-Glucosamine 6-phosphate + L-Glutamate | cytosol | 2.6.1.16 | WP_079212174.1 or WP_079212996.1 or WP_079213279.1 | -
Phosphoglucosamine mutase | D-Glucosamine 1-phosphate <=> D-Glucosamine 6-phosphate | cytosol | 5.4.2.10 | WP_193435245.1 | -
Glutamate racemase | D-Glutamate <=> L-Glutamate | cytosol | 5.1.1.3 | WP_079211976.1 or WP_079213727.1 | -
Myo-inositol 1-phosphatase | H2O + 1D-myo-Inositol 1-phosphate => Myo-Inositol + Phosphate | cytosol | 3.1.3.25 | WP_079212611.1 or WP_079213216.1 or WP_079213748.1 | -
Undecaprenyl-diphosphatase | H2O + Undecaprenyl diphosphate => H+ + Phosphate + Undecaprenyl phosphate | cytosol | - | WP_007876428.1 | -
GDP-mannose phyrophosphatase | GDP-D-mannose + H2O => GMP + 2 H+ + D-Mannose 1-phosphate | cytosol | 3.6.1.-, 3.6.1.21 | - | -
Mannose-1-phosphate guanylyltransferase (GDP) | GDP + H+ + D-Mannose 1-phosphate => GDP-D-mannose + Phosphate | cytosol | 2.7.7.22 | WP_064322247.1 or WP_079213512.1 | -